Phosphatidylethanolamine Biosynthesis PE(22:5(7Z,10Z,13Z,16Z,19Z)/20:4(5Z,8Z,11Z,14Z)) (PW133351)

Organism: Mus musculus
Category: Metabolic
Propagated by homology from PW016669

Description
Phosphatidylethanolamines (PE) are a class of phospholipids that incorporate a phosphoric acid headgroup into a diacylglycerol backbone. They are the second most abundant phospholipid in eukaryotic cell membranes, and contrary to phosphatidylcholine, it is concentrated with phosphatidylserine in the cell membrane's inner leaflet. In Homo sapiens, there exist two phosphatidylethanolamine biosynthesis pathways. In the visualization, all enzymes that are dark green in colour are membrane-localized. The first pathway synthesizes phosphatidylethanolamine from ethanolamine via the Kennedy pathway. First, the cytosol-localized enzyme choline/ethanolamine kinase catalyzes the conversion of choline into phosphocholine. Second, choline-phosphate cytidylyltransferase, localized to the endoplasmic reticulum membrane, catalyzes the conversion of phosphocholine to CDP-choline. Last, choline/ethanolaminephosphotransferase catalyzes phosphatidylcholine biosynthesis from CDP-choline. It requires either magnesium or manganese ions as cofactors. Phosphatidylethanolamine is also synthesized from phosphatidylserine at the mitochondrial inner membrane by phosphatidylserine decarboxylase. Phosphatidylserine, itself, is synthesized using a base-exchange reaction with phosphatidylcholine. This reaction is catalyzed by phosphatidylserine synthase which is located in the endoplasmic reticulum membrane.

Reactions among these elements
1. Ethanolamine + Adenosine triphosphate => O-Phosphoethanolamine + Adenosine diphosphate + Hydrogen Ion; enzyme: Choline/ethanolamine kinase (Chka)
2. Cytidine triphosphate + O-Phosphoethanolamine => Pyrophosphate + CDP-ethanolamine; enzyme: Ethanolamine-phosphate cytidylyltransferase (Pcyt2)
3. CDP-ethanolamine + DG(22:5(7Z,10Z,13Z,16Z,19Z)/20:4(5Z,8Z,11Z,14Z)/0:0) => Cytidine monophosphate + PE(22:5(7Z,10Z,13Z,16Z,19Z)/20:4(5Z,8Z,11Z,14Z)); enzyme: Choline/ethanolaminephosphotransferase
4. PC(22:5(7Z,10Z,13Z,16Z,19Z)/20:4(5Z,8Z,11Z,14Z)) + L-Serine => Choline + PS(22:5(7Z,10Z,13Z,16Z,19Z)/20:4(5Z,8Z,11Z,14Z)); enzyme: Phosphatidylserine synthase
5. PS(22:5(7Z,10Z,13Z,16Z,19Z)/20:4(5Z,8Z,11Z,14Z)) => PE(22:5(7Z,10Z,13Z,16Z,19Z)/20:4(5Z,8Z,11Z,14Z)) + Carbon dioxide; enzyme: Phosphatidylserine decarboxylase

Proteins
Ethanolamine-phosphate cytidylyltransferase (Pcyt2, Q922E4)

Metabolites
Adenosine diphosphate; Adenosine triphosphate; Carbon dioxide; CDP-ethanolamine; Choline; Cytidine monophosphate; Cytidine triphosphate; DG(22:5(7Z,10Z,13Z,16Z,19Z)/20:4(5Z,8Z,11Z,14Z)/0:0); Ethanolamine; Hydrogen Ion; L-Serine; O-Phosphoethanolamine; PC(22:5(7Z,10Z,13Z,16Z,19Z)/20:4(5Z,8Z,11Z,14Z)); PE(22:5(7Z,10Z,13Z,16Z,19Z)/20:4(5Z,8Z,11Z,14Z)); Phosphatidylcholine; PS(22:5(7Z,10Z,13Z,16Z,19Z)/20:4(5Z,8Z,11Z,14Z)); Pyrophosphate